One subsystem of Generated by homology with MetaCyc database (JunGeng/Microbiota-D3), a genome-scale metabolic model of an organism or community that the file does not name: 11 reactions and 9 genes.

1. cobalt-precorrin-8 methylmutase, EC 5.4.99.60
   cobalt-precorrin-8 → cobyrinate + H+  (system)
   Genes: WP_009249143.1

2. cobyrinate a,c-diamide synthase;cobyrinate A,C-diamide synthase, EC 6.3.5.11
   2 ATP + cobyrinate + 2 L-glutamine + 2 H2O → 2 ADP + cob(II)yrinate a,c-diamide + 2 L-glutamate + 2 H+ + 2 phosphate  (system)
   Genes: WP_004608251.1

3. cobalt-precorrin-3 (C17)-methyltransferase;cobalt-precorrin 3 methyltransferase
   cobalt-precorrin-3 + S-Adenosyl-L-methionine → S-adenosyl-L-homocysteine + cobalt-precorrin-4  (system)
   Genes: WP_004608249.1

4. cobalt precorrin-4 (C11)-methyltransferase, EC 2.1.1.271
   cobalt-precorrin-4 + S-Adenosyl-L-methionine → S-adenosyl-L-homocysteine + cobalt-precorrin-5A + H+  (system)
   Genes: WP_004608247.1
   Evidence: PMID 9665173

5. cobalt-precorrin 5A hydrolase, EC 3.7.1.12
   cobalt-precorrin-5A + H2O → acetaldehyde + cobalt-precorrin-5B + H+  (system)
   Genes: WP_004608248.1

6. cobalt-precorrin-5B (C1)-methyltransferase, EC 2.1.1.195
   cobalt-precorrin-5B + S-Adenosyl-L-methionine → S-adenosyl-L-homocysteine + cobalt-precorrin-6A  (system)
   Genes: WP_004608245.1

7. cobalt-precorrin-6A reductase, EC 1.3.1.106
   cobalt-precorrin-6A + NADH → cobalt-precorrin-6B + NAD+  (system)
   Genes: WP_004608250.1

8. uroporphyrinogen-III C-methyltransferase;uroporphyrin-III (C2)-methyltransferase;S-adenosyl-L-methionine:uroporphyrinogen-III C-methyltransferase;uroporphyrinogen-III (C2)-methyltransferase
   S-Adenosyl-L-methionine + uroporphyrinogen-III → S-adenosyl-L-homocysteine + precorrin-1 + H+  (system)
   Genes: WP_004608270.1

9. uroporphyrinogen-III (C7)-methyltransferase;uroporphyrin-III (C7)-methyltransferase;precorrin-1 C-methyltransferase;S-adenosyl-L-methionine:precorrin-1 C-methyltransferase
   precorrin-1 + S-Adenosyl-L-methionine → S-adenosyl-L-homocysteine + precorrin-2  (system)
   Genes: WP_004608270.1

10. precorrin-2 dehydrogenase, EC 1.3.1.76
   precorrin-2 + NAD+ → NADH + 2 H+ + sirohydrochlorin  (system)
   Genes: WP_004608270.1

11. sirohydrochlorin cobaltochelatase, EC 4.99.1.3
   Co2+ + sirohydrochlorin → cobalt-sirohydrochlorin + 2 H+  (system)
   Genes: WP_004608267.1

Genes: WP_004608270.1, WP_004608267.1, WP_004608251.1, WP_009249143.1, WP_004608250.1, WP_004608245.1, WP_004608248.1, WP_004608247.1, WP_004608249.1

Subsystem: cob(II)yrinate a,c-diamide biosynthesis I (early cobalt insertion)